One subsystem of Lactobacillus acidophilus strain WG-LB-IV (Tjmoutinho/Lactobacillus), a genome-scale metabolic model of Lactobacillus acidophilus: 12 reactions and 12 genes.
The model file names no subsystems; reactions are grouped by the subsystem or pathway that their identifiers have in BiGG, VMH, KEGG or MetaCyc, so a group may be only a fragment of its pathway.

- Phosphate + TRHL ⇌ D-Glucose + beta-D-Glucose 1-phosphate in the cytosol. alpha,alpha-Trehalose:orthophosphate beta-D-glucosyltransferase (EC 2.4.1.64), encoded by 1579__SBML_DOT&SBML_DOT__peg_._1286.
- Phosphate + Maltose ⇌ D-Glucose + beta-D-Glucose 1-phosphate in the cytosol. Maltose:phosphate 1-beta-D-glucosyltransferase (EC 2.4.1.8), encoded by 1579__SBML_DOT&SBML_DOT__peg_._1286.
- H2O + Trehalose 6-phosphate ⇌ D-Glucose + D-glucose-6-phosphate in the cytosol. alpha,alpha-Trehalose-6-phosphate phosphoglucohydrolase (EC 3.2.1.122, 3.2.1.93), encoded by 1579__SBML_DOT&SBML_DOT__peg_._621.
- H2O + Amylotriose ⇌ D-Glucose + Maltose in the cytosol. Maltodextrin glucosidase (maltotriose) (EC 2.4.1.8, 3.2.1.20), encoded by 1579__SBML_DOT&SBML_DOT__peg_._1288.
- H2O + Maltose → 2 D-Glucose in the cytosol. maltose glucohydrolase (EC 3.2.1.20), encoded by 1579__SBML_DOT&SBML_DOT__peg_._1288 or 1579__SBML_DOT&SBML_DOT__peg_._242.
- beta-D-Glucose 1-phosphate ⇌ beta-D-Glucose 6-phosphate in the cytosol. beta-D-Glucose 1-phosphate 1,6-phosphomutase (EC 5.4.2.6), encoded by 1579__SBML_DOT&SBML_DOT__peg_._1285 or 1579__SBML_DOT&SBML_DOT__peg_._1285.
- H2O + CELB → 2 beta-D-Glucose in the cytosol. cellobiose glucohydrolase (EC 3.2.1.21), encoded by 1579__SBML_DOT&SBML_DOT__peg_._500.
- H2O + maltose-6-phosphate → D-Glucose + D-glucose-6-phosphate in the cytosol. Maltose-6'-phosphate 6-phosphoglucohydrolase (EC 3.2.1.122), encoded by 1579__SBML_DOT&SBML_DOT__peg_._1782.
- H2O + CELB → 2 D-Glucose in the cytosol. cellobiose glucohydrolase (EC 3.2.1.21, 3.2.1.74), encoded by 1579__SBML_DOT&SBML_DOT__peg_._500.
- Phosphate + Sucrose ⇌ D-Fructose + Glucose-1-phosphate in the cytosol. sucrose:phosphate alpha-D-glucosyltransferase (EC 2.4.1.7), encoded by 1579__SBML_DOT&SBML_DOT__peg_._1613 or 1579__SBML_DOT&SBML_DOT__peg_._994.
- ATP + Glucose-1-phosphate ⇌ PPi + ADPglucose in the cytosol. ATP:alpha-D-glucose-1-phosphate adenylyltransferase (EC 2.7.7.27), encoded by 1579__SBML_DOT&SBML_DOT__peg_._301 and 1579__SBML_DOT&SBML_DOT__peg_._302.
- H+ + Glucose-1-phosphate + 1,3-Bisphospho-D-glycerate ⇌ 3-Phosphoglycerate + alpha-D-glucose-1,6-biphosphate in the cytosol. 3-phospho-D-glyceroyl-phosphate:alpha-D-glucose-1-phosphate 6-phosphotransferase (EC 2.7.1.106), encoded by 1579__SBML_DOT&SBML_DOT__peg_._566.

Subsystem: Starch and sucrose metabolism